Pathway: Fatty acid metabolism - Deinococcus grandis
KEGG pathway dga01212
Organism: Deinococcus grandis (Prokaryotes > Bacteria > Deinococcota > Deinococcus)
Genes are placed on KEGG's reference pathway by orthology. The organism may not use every step.
Class: Pathway map

[Fatty acid biosynthesis, elongation (module M00083, complete in this genome)]
Step 1: Acetyl-[acyl-carrier protein] + Malonyl-[acyl-carrier protein] => Acetoacetyl-[acp]. Acetyl-[acyl-carrier protein] + Malonyl-[acyl-carrier protein] <=> Acetoacetyl-[acp] + CO2 + Acyl-carrier protein (R04355, EC 2.3.1.179). Catalysed by 3-oxoacyl-[acyl-carrier-protein] synthase II: DEGR_24080.
Step 2: Acetoacetyl-[acp] => (3R)-3-Hydroxybutanoyl-[acyl-carrier protein]. (3R)-3-Hydroxybutanoyl-[acyl-carrier protein] + NADP+ <=> Acetoacetyl-[acp] + NADPH + H+ (R04533, EC 1.1.1.100). Catalysed by 3-oxoacyl-[acyl-carrier protein] reductase: DEGR_05930, DEGR_06300, DEGR_24060.
Step 3: (3R)-3-Hydroxybutanoyl-[acyl-carrier protein] => But-2-enoyl-[acyl-carrier protein]. (3R)-3-Hydroxybutanoyl-[acyl-carrier protein] <=> But-2-enoyl-[acyl-carrier protein] + H2O (R04428, EC 4.2.1.59). Catalysed by 3-hydroxyacyl-[acyl-carrier-protein] dehydratase: fabZ (DEGR_13440).
Step 4: But-2-enoyl-[acyl-carrier protein] => Butyryl-[acp]. Butyryl-[acp] + NAD+ <=> But-2-enoyl-[acyl-carrier protein] + NADH + H+ (R04429, EC 1.3.1.9). Catalysed by enoyl-[acyl-carrier protein] reductase I: DEGR_02010. Alternatively: Butyryl-[acp] + NADP+ <=> But-2-enoyl-[acyl-carrier protein] + NADPH + H+ (R04430, EC 1.3.1.10). Catalysed by enoyl-[acyl-carrier protein] reductase I: DEGR_02010.
Step 5: Butyryl-[acp] + Malonyl-[acyl-carrier protein] => 3-Oxohexanoyl-[acp]. Butyryl-[acp] + Malonyl-[acyl-carrier protein] <=> 3-Oxohexanoyl-[acp] + CO2 + Acyl-carrier protein (R04952, EC 2.3.1.179). Catalysed by 3-oxoacyl-[acyl-carrier-protein] synthase II: DEGR_24080.
Step 6: 3-Oxohexanoyl-[acp] => (3R)-3-Hydroxyhexanoyl-[acyl-carrier protein]. (3R)-3-Hydroxyhexanoyl-[acyl-carrier protein] + NADP+ <=> 3-Oxohexanoyl-[acp] + NADPH + H+ (R04953, EC 1.1.1.100). Catalysed by 3-oxoacyl-[acyl-carrier protein] reductase: DEGR_05930, DEGR_06300, DEGR_24060.
Step 7: (3R)-3-Hydroxyhexanoyl-[acyl-carrier protein] => trans-Hex-2-enoyl-[acp]. (3R)-3-Hydroxyhexanoyl-[acyl-carrier protein] <=> trans-Hex-2-enoyl-[acp] + H2O (R04954, EC 4.2.1.59). Catalysed by 3-hydroxyacyl-[acyl-carrier-protein] dehydratase: fabZ.
Step 8: trans-Hex-2-enoyl-[acp] => Hexanoyl-[acp]. Hexanoyl-[acp] + NAD+ <=> trans-Hex-2-enoyl-[acp] + NADH + H+ (R04955, EC 1.3.1.9). Catalysed by enoyl-[acyl-carrier protein] reductase I: DEGR_02010. Alternatively: Hexanoyl-[acp] + NADP+ <=> trans-Hex-2-enoyl-[acp] + NADPH + H+ (R04956, EC 1.3.1.10). Catalysed by enoyl-[acyl-carrier protein] reductase I: DEGR_02010.
Step 9: Hexanoyl-[acp] + Malonyl-[acyl-carrier protein] => 3-Oxooctanoyl-[acp]. Hexanoyl-[acp] + Malonyl-[acyl-carrier protein] <=> 3-Oxooctanoyl-[acp] + CO2 + Acyl-carrier protein (R04957, EC 2.3.1.179). Catalysed by 3-oxoacyl-[acyl-carrier-protein] synthase II: DEGR_24080.
Step 10: 3-Oxooctanoyl-[acp] => (3R)-3-Hydroxyoctanoyl-[acyl-carrier protein]. (3R)-3-Hydroxyoctanoyl-[acyl-carrier protein] + NADP+ <=> 3-Oxooctanoyl-[acp] + NADPH + H+ (R04536, EC 1.1.1.100). Catalysed by 3-oxoacyl-[acyl-carrier protein] reductase: DEGR_05930, DEGR_06300, DEGR_24060.
Step 11: (3R)-3-Hydroxyoctanoyl-[acyl-carrier protein] => trans-Oct-2-enoyl-[acp]. (3R)-3-Hydroxyoctanoyl-[acyl-carrier protein] <=> trans-Oct-2-enoyl-[acp] + H2O (R04537, EC 4.2.1.59). Catalysed by 3-hydroxyacyl-[acyl-carrier-protein] dehydratase: fabZ.
Step 12: trans-Oct-2-enoyl-[acp] => Octanoyl-[acp]. Octanoyl-[acp] + NAD+ <=> trans-Oct-2-enoyl-[acp] + NADH + H+ (R04958, EC 1.3.1.9). Catalysed by enoyl-[acyl-carrier protein] reductase I: DEGR_02010. Alternatively: Octanoyl-[acp] + NADP+ <=> trans-Oct-2-enoyl-[acp] + NADPH + H+ (R04959, EC 1.3.1.10). Catalysed by enoyl-[acyl-carrier protein] reductase I: DEGR_02010.
Step 13: Octanoyl-[acp] + Malonyl-[acyl-carrier protein] => 3-Oxodecanoyl-[acp]. Octanoyl-[acp] + Malonyl-[acyl-carrier protein] <=> 3-Oxodecanoyl-[acp] + CO2 + Acyl-carrier protein (R04960, EC 2.3.1.179). Catalysed by 3-oxoacyl-[acyl-carrier-protein] synthase II: DEGR_24080.
Step 14: 3-Oxodecanoyl-[acp] => (3R)-3-Hydroxydecanoyl-[acyl-carrier protein]. (3R)-3-Hydroxydecanoyl-[acyl-carrier protein] + NADP+ <=> 3-Oxodecanoyl-[acp] + NADPH (R04534, EC 1.1.1.100). Catalysed by 3-oxoacyl-[acyl-carrier protein] reductase: DEGR_05930, DEGR_06300, DEGR_24060.
Step 15: (3R)-3-Hydroxydecanoyl-[acyl-carrier protein] => trans-Dec-2-enoyl-[acp]. (3R)-3-Hydroxydecanoyl-[acyl-carrier protein] <=> trans-Dec-2-enoyl-[acp] + H2O (R04535, EC 4.2.1.59). Catalysed by 3-hydroxyacyl-[acyl-carrier-protein] dehydratase: fabZ.
Step 16: trans-Dec-2-enoyl-[acp] => Decanoyl-[acp]. Decanoyl-[acp] + NAD+ <=> trans-Dec-2-enoyl-[acp] + NADH + H+ (R04961, EC 1.3.1.9). Catalysed by enoyl-[acyl-carrier protein] reductase I: DEGR_02010. Alternatively: Decanoyl-[acp] + NADP+ <=> trans-Dec-2-enoyl-[acp] + NADPH + H+ (R04962, EC 1.3.1.10). Catalysed by enoyl-[acyl-carrier protein] reductase I: DEGR_02010.
Step 17: Decanoyl-[acp] + Malonyl-[acyl-carrier protein] => 3-Oxododecanoyl-[acp]. Decanoyl-[acp] + Malonyl-[acyl-carrier protein] <=> 3-Oxododecanoyl-[acp] + CO2 + Acyl-carrier protein (R04963, EC 2.3.1.179). Catalysed by 3-oxoacyl-[acyl-carrier-protein] synthase II: DEGR_24080.
Step 18: 3-Oxododecanoyl-[acp] => (3R)-3-Hydroxydodecanoyl-[acyl-carrier protein]. (3R)-3-Hydroxydodecanoyl-[acyl-carrier protein] + NADP+ <=> 3-Oxododecanoyl-[acp] + NADPH + H+ (R04964, EC 1.1.1.100). Catalysed by 3-oxoacyl-[acyl-carrier protein] reductase: DEGR_05930, DEGR_06300, DEGR_24060.
Step 19: (3R)-3-Hydroxydodecanoyl-[acyl-carrier protein] => trans-Dodec-2-enoyl-[acp]. (3R)-3-Hydroxydodecanoyl-[acyl-carrier protein] <=> trans-Dodec-2-enoyl-[acp] + H2O (R04965, EC 4.2.1.59). Catalysed by 3-hydroxyacyl-[acyl-carrier-protein] dehydratase: fabZ.
Step 20: trans-Dodec-2-enoyl-[acp] => Dodecanoyl-[acyl-carrier protein]. Dodecanoyl-[acyl-carrier protein] + NAD+ <=> trans-Dodec-2-enoyl-[acp] + NADH + H+ (R04724, EC 1.3.1.9). Catalysed by enoyl-[acyl-carrier protein] reductase I: DEGR_02010. Alternatively: Dodecanoyl-[acyl-carrier protein] + NADP+ <=> trans-Dodec-2-enoyl-[acp] + NADPH + H+ (R04725, EC 1.3.1.10). Catalysed by enoyl-[acyl-carrier protein] reductase I: DEGR_02010.
Step 21: Dodecanoyl-[acyl-carrier protein] + Malonyl-[acyl-carrier protein] => 3-Oxotetradecanoyl-[acp]. Dodecanoyl-[acyl-carrier protein] + Malonyl-[acyl-carrier protein] <=> 3-Oxotetradecanoyl-[acp] + CO2 + Acyl-carrier protein (R04726, EC 2.3.1.179). Catalysed by 3-oxoacyl-[acyl-carrier-protein] synthase II: DEGR_24080.
Step 22: 3-Oxotetradecanoyl-[acp] => (3R)-3-Hydroxytetradecanoyl-[acyl-carrier protein]. (3R)-3-Hydroxytetradecanoyl-[acyl-carrier protein] + NADP+ <=> 3-Oxotetradecanoyl-[acp] + NADPH + H+ (R04566, EC 1.1.1.100). Catalysed by 3-oxoacyl-[acyl-carrier protein] reductase: DEGR_05930, DEGR_06300, DEGR_24060.
Step 23: (3R)-3-Hydroxytetradecanoyl-[acyl-carrier protein] => trans-Tetradec-2-enoyl-[acp]. (3R)-3-Hydroxytetradecanoyl-[acyl-carrier protein] <=> trans-Tetradec-2-enoyl-[acp] + H2O (R04568, EC 4.2.1.59). Catalysed by 3-hydroxyacyl-[acyl-carrier-protein] dehydratase: fabZ.
Step 24: trans-Tetradec-2-enoyl-[acp] => Tetradecanoyl-[acp]. Tetradecanoyl-[acp] + NAD+ <=> trans-Tetradec-2-enoyl-[acp] + NADH + H+ (R04966, EC 1.3.1.9). Catalysed by enoyl-[acyl-carrier protein] reductase I: DEGR_02010. Alternatively: Tetradecanoyl-[acp] + NADP+ <=> trans-Tetradec-2-enoyl-[acp] + NADPH + H+ (R04967, EC 1.3.1.10). Catalysed by enoyl-[acyl-carrier protein] reductase I: DEGR_02010.
Step 25: Tetradecanoyl-[acp] + Malonyl-[acyl-carrier protein] => 3-Oxohexadecanoyl-[acp]. Tetradecanoyl-[acp] + Malonyl-[acyl-carrier protein] <=> 3-Oxohexadecanoyl-[acp] + CO2 + Acyl-carrier protein (R04968, EC 2.3.1.179). Catalysed by 3-oxoacyl-[acyl-carrier-protein] synthase II: DEGR_24080.
Step 26: 3-Oxohexadecanoyl-[acp] => (3R)-3-Hydroxypalmitoyl-[acyl-carrier protein]. (3R)-3-Hydroxypalmitoyl-[acyl-carrier protein] + NADP+ <=> 3-Oxohexadecanoyl-[acp] + NADPH + H+ (R04543, EC 1.1.1.100). Catalysed by 3-oxoacyl-[acyl-carrier protein] reductase: DEGR_05930, DEGR_06300, DEGR_24060.
Step 27: (3R)-3-Hydroxypalmitoyl-[acyl-carrier protein] => trans-Hexadec-2-enoyl-[acp]. (3R)-3-Hydroxypalmitoyl-[acyl-carrier protein] <=> trans-Hexadec-2-enoyl-[acp] + H2O (R04544, EC 4.2.1.59). Catalysed by 3-hydroxyacyl-[acyl-carrier-protein] dehydratase: fabZ.
Step 28: trans-Hexadec-2-enoyl-[acp] => Hexadecanoyl-[acp]. Hexadecanoyl-[acp] + NAD+ <=> trans-Hexadec-2-enoyl-[acp] + NADH + H+ (R04969, EC 1.3.1.9). Catalysed by enoyl-[acyl-carrier protein] reductase I: DEGR_02010. Alternatively: Hexadecanoyl-[acp] + NADP+ <=> trans-Hexadec-2-enoyl-[acp] + NADPH + H+ (R04970, EC 1.3.1.10). Catalysed by enoyl-[acyl-carrier protein] reductase I: DEGR_02010.

[Fatty acid biosynthesis, initiation (module M00082, complete in this genome)]
Step 1: Acetyl-CoA => Malonyl-CoA. ATP + Acetyl-CoA + HCO3- <=> ADP + Orthophosphate + Malonyl-CoA (R00742, EC 6.4.1.2). Catalysed by acetyl-CoA carboxylase, biotin carboxylase subunit: DEGR_26270; acetyl-CoA carboxylase carboxyl transferase subunit alpha: accA (DEGR_28910); acetyl-CoA carboxylase carboxyl transferase subunit beta: accD (DEGR_28920); acetyl-CoA carboxylase biotin carboxyl carrier protein: DEGR_26260.
Step 2: Malonyl-CoA => Malonyl-[acyl-carrier protein]. Malonyl-CoA + Acyl-carrier protein <=> CoA + Malonyl-[acyl-carrier protein] (R01626, EC 2.3.1.39). Catalysed by [acyl-carrier-protein] S-malonyltransferase: DEGR_24050.
Step 3: From the substrate of step 1: Acetyl-CoA => Acetyl-[acyl-carrier protein]. Reaction R01624. No gene is listed for this step.
Step 4: Acetyl-[acyl-carrier protein] + Malonyl-[acyl-carrier protein] => Acetoacetyl-[acp]. Reaction R04355 (DEGR_24080), as in step 1 of module M00083.
  Alternative to steps 3-4: Acetyl-CoA + Malonyl-[acyl-carrier protein] => Acetoacetyl-[acp]. Acetyl-CoA + Malonyl-[acyl-carrier protein] <=> Acetoacetyl-[acp] + CoA + CO2 (R10707, EC 2.3.1.180). Catalysed by 3-oxoacyl-[acyl-carrier-protein] synthase III: fabH1 (DEGR_24040).

[beta-Oxidation (module M00087, partly present)]
Step 1: Palmitoyl-CoA => trans-Hexadec-2-enoyl-CoA. Palmitoyl-CoA + FAD <=> trans-Hexadec-2-enoyl-CoA + FADH2 (R01279, EC 1.3.8.7). Catalysed by acyl-CoA dehydrogenase: DEGR_12440, DEGR_35310.
Step 2: trans-Hexadec-2-enoyl-CoA <=> (S)-3-Hydroxyhexadecanoyl-CoA. Reaction R04738. No gene is listed for this step.
Step 3: (S)-3-Hydroxyhexadecanoyl-CoA <=> 3-Oxopalmitoyl-CoA. (S)-3-Hydroxyhexadecanoyl-CoA + NAD+ <=> 3-Oxopalmitoyl-CoA + NADH + H+ (R04737, EC 1.1.1.35). Catalysed by 3-hydroxyacyl-CoA dehydrogenase: DEGR_12070, DEGR_22960.
Step 4: 3-Oxopalmitoyl-CoA <=> Tetradecanoyl-CoA + Acetyl-CoA. Tetradecanoyl-CoA + Acetyl-CoA <=> CoA + 3-Oxopalmitoyl-CoA (R03991, EC 2.3.1.16). Catalysed by acetyl-CoA acyltransferase: DEGR_12110, DEGR_22930.
Step 5: Tetradecanoyl-CoA => trans-Tetradec-2-enoyl-CoA. Tetradecanoyl-CoA + FAD <=> trans-Tetradec-2-enoyl-CoA + FADH2 (R03990, EC 1.3.8.7). Catalysed by acyl-CoA dehydrogenase: DEGR_12440, DEGR_35310.
Step 6: trans-Tetradec-2-enoyl-CoA <=> (S)-3-Hydroxytetradecanoyl-CoA. Reaction R04740. No gene is listed for this step.
Step 7: (S)-3-Hydroxytetradecanoyl-CoA <=> 3-Oxotetradecanoyl-CoA. (S)-3-Hydroxytetradecanoyl-CoA + NAD+ <=> 3-Oxotetradecanoyl-CoA + NADH (R04739, EC 1.1.1.35). Catalysed by 3-hydroxyacyl-CoA dehydrogenase: DEGR_12070, DEGR_22960.
Step 8: 3-Oxotetradecanoyl-CoA <=> Lauroyl-CoA + Acetyl-CoA. Lauroyl-CoA + Acetyl-CoA <=> CoA + 3-Oxotetradecanoyl-CoA (R03858, EC 2.3.1.16). Catalysed by acetyl-CoA acyltransferase: DEGR_12110, DEGR_22930.
Step 9: Lauroyl-CoA => 2-trans-Dodecenoyl-CoA. Lauroyl-CoA + FAD <=> 2-trans-Dodecenoyl-CoA + FADH2 (R03857, EC 1.3.8.7). Catalysed by acyl-CoA dehydrogenase: DEGR_12440, DEGR_35310.
Step 10: 2-trans-Dodecenoyl-CoA <=> (S)-3-Hydroxydodecanoyl-CoA. Reaction R04170. No gene is listed for this step.
Step 11: (S)-3-Hydroxydodecanoyl-CoA <=> 3-Oxododecanoyl-CoA. (S)-3-Hydroxydodecanoyl-CoA + NAD+ <=> 3-Oxododecanoyl-CoA + NADH + H+ (R04741, EC 1.1.1.35). Catalysed by 3-hydroxyacyl-CoA dehydrogenase: DEGR_12070, DEGR_22960.
Step 12: 3-Oxododecanoyl-CoA <=> Decanoyl-CoA + Acetyl-CoA. Decanoyl-CoA + Acetyl-CoA <=> CoA + 3-Oxododecanoyl-CoA (R04742, EC 2.3.1.16). Catalysed by acetyl-CoA acyltransferase: DEGR_12110, DEGR_22930.
Step 13: Decanoyl-CoA => trans-Dec-2-enoyl-CoA. Decanoyl-CoA + FAD <=> trans-Dec-2-enoyl-CoA + FADH2 (R04754, EC 1.3.8.7). Catalysed by acyl-CoA dehydrogenase: DEGR_12440, DEGR_35310.
Step 14: trans-Dec-2-enoyl-CoA <=> (S)-Hydroxydecanoyl-CoA. Reaction R04744. No gene is listed for this step.
Step 15: (S)-Hydroxydecanoyl-CoA <=> 3-Oxodecanoyl-CoA. (S)-Hydroxydecanoyl-CoA + NAD+ <=> 3-Oxodecanoyl-CoA + NADH + H+ (R04743, EC 1.1.1.35). Catalysed by 3-hydroxyacyl-CoA dehydrogenase: DEGR_12070, DEGR_22960.
Step 16: 3-Oxodecanoyl-CoA <=> Octanoyl-CoA + Acetyl-CoA. Octanoyl-CoA + Acetyl-CoA <=> CoA + 3-Oxodecanoyl-CoA (R03778, EC 2.3.1.16). Catalysed by acetyl-CoA acyltransferase: DEGR_12110, DEGR_22930.
Step 17: Octanoyl-CoA => trans-Oct-2-enoyl-CoA. Octanoyl-CoA + FAD <=> trans-Oct-2-enoyl-CoA + FADH2 (R03777, EC 1.3.8.7). Catalysed by acyl-CoA dehydrogenase: DEGR_12440, DEGR_35310.
Step 18: trans-Oct-2-enoyl-CoA <=> (S)-3-Hydroxyoctanoyl-CoA. Reaction R04746. No gene is listed for this step.
Step 19: (S)-3-Hydroxyoctanoyl-CoA <=> 3-Oxooctanoyl-CoA. (S)-3-Hydroxyoctanoyl-CoA + NAD+ <=> 3-Oxooctanoyl-CoA + NADH + H+ (R04745, EC 1.1.1.35). Catalysed by 3-hydroxyacyl-CoA dehydrogenase: DEGR_12070, DEGR_22960.
Step 20: 3-Oxooctanoyl-CoA <=> Hexanoyl-CoA + Acetyl-CoA. Hexanoyl-CoA + Acetyl-CoA <=> CoA + 3-Oxooctanoyl-CoA (R04747, EC 2.3.1.16). Catalysed by acetyl-CoA acyltransferase: DEGR_12110, DEGR_22930.
Step 21: Hexanoyl-CoA => trans-Hex-2-enoyl-CoA. Hexanoyl-CoA + FAD <=> trans-Hex-2-enoyl-CoA + FADH2 (R04751, EC 1.3.8.7). Catalysed by acyl-CoA dehydrogenase: DEGR_12440, DEGR_35310.
Step 22: trans-Hex-2-enoyl-CoA <=> (S)-Hydroxyhexanoyl-CoA. Reaction R04749. No gene is listed for this step.
Step 23: (S)-Hydroxyhexanoyl-CoA <=> 3-Oxohexanoyl-CoA. (S)-Hydroxyhexanoyl-CoA + NAD+ <=> 3-Oxohexanoyl-CoA + NADH + H+ (R04748, EC 1.1.1.35). Catalysed by 3-hydroxyacyl-CoA dehydrogenase: DEGR_12070, DEGR_22960.
Step 24: 3-Oxohexanoyl-CoA <=> Butanoyl-CoA + Acetyl-CoA. Acetyl-CoA + Butanoyl-CoA <=> CoA + 3-Oxohexanoyl-CoA (R01177, EC 2.3.1.16, 2.3.1.9). Catalysed by acetyl-CoA C-acetyltransferase: DEGR_08290, DEGR_17860; acetyl-CoA acyltransferase: DEGR_12110, DEGR_22930.
Step 25: Butanoyl-CoA <=> Crotonoyl-CoA. Butanoyl-CoA + FAD <=> FADH2 + Crotonoyl-CoA (R01175, EC 1.3.8.7). Catalysed by acyl-CoA dehydrogenase: DEGR_12440, DEGR_35310.
Step 26: Crotonoyl-CoA <=> (S)-3-Hydroxybutanoyl-CoA. Reaction R03026. No gene is listed for this step.
Step 27: (S)-3-Hydroxybutanoyl-CoA <=> Acetoacetyl-CoA. (S)-3-Hydroxybutanoyl-CoA + NAD+ <=> Acetoacetyl-CoA + NADH + H+ (R01975, EC 1.1.1.35). Catalysed by 3-hydroxyacyl-CoA dehydrogenase: DEGR_12070, DEGR_22960.
Step 28: Acetoacetyl-CoA <=> Acetyl-CoA. 2 Acetyl-CoA <=> CoA + Acetoacetyl-CoA (R00238, EC 2.3.1.16, 2.3.1.9). Catalysed by acetyl-CoA C-acetyltransferase: DEGR_08290, DEGR_17860; acetyl-CoA acyltransferase: DEGR_12110, DEGR_22930.

[Further reactions]
  Hexadecanoic acid => Palmitoyl-CoA. ATP + Hexadecanoic acid + CoA <=> AMP + Palmitoyl-CoA + Diphosphate (R01280, EC 6.2.1.3). Catalysed by long-chain-fatty-acid---CoA ligase: DEGR_08720, DEGR_11850.
  Hexadecanoyl-[acp] => 3-Oxostearoyl-[acp]. Hexadecanoyl-[acp] + Malonyl-[acyl-carrier protein] <=> 3-Oxostearoyl-[acp] + Acyl-carrier protein + CO2 (R07762, EC 2.3.1.179). Catalysed by 3-oxoacyl-[acyl-carrier-protein] synthase II: DEGR_24080.
  3-Oxostearoyl-[acp] => (3R)-3-Hydroxyoctadecanoyl-[acyl-carrier protein]. 3-Oxostearoyl-[acp] + NADPH + H+ <=> (3R)-3-Hydroxyoctadecanoyl-[acyl-carrier protein] + NADP+ (R07763, EC 1.1.1.100). Catalysed by 3-oxoacyl-[acyl-carrier protein] reductase: DEGR_05930, DEGR_06300, DEGR_24060.
  (3R)-3-Hydroxyoctadecanoyl-[acyl-carrier protein] => (2E)-Octadecenoyl-[acp]. (3R)-3-Hydroxyoctadecanoyl-[acyl-carrier protein] <=> (2E)-Octadecenoyl-[acp] + H2O (R07764, EC 2.3.1.-, 4.2.1.-). Catalysed by 3-hydroxyacyl-[acyl-carrier-protein] dehydratase: fabZ.
  (2E)-Octadecenoyl-[acp] => Octadecanoyl-[acyl-carrier protein]. (2E)-Octadecenoyl-[acp] + NADH + H+ <=> Octadecanoyl-[acyl-carrier protein] + NAD+ (R07765, EC 1.3.1.9). Catalysed by enoyl-[acyl-carrier protein] reductase I: DEGR_02010.
  Links Octadecanoyl-[acyl-carrier protein] and Oleoyl-[acyl-carrier protein]. Octadecanoyl-[acyl-carrier protein] + 2 Reduced ferredoxin + Oxygen + 2 H+ <=> Oleoyl-[acyl-carrier protein] + 2 Oxidized ferredoxin + 2 H2O (R03370, EC 1.14.19.2). Catalysed by acyl-[acyl-carrier protein] desaturase: DEGR_28110.

[Modules complete in this genome]
  beta-Oxidation, acyl-CoA synthesis (M00086)
  Fatty acid biosynthesis, initiation (M00082)
  Fatty acid biosynthesis, elongation (M00083)
